SRR9275425.asm1 (Gibbons-Lab/2021_microbiome_course_data): Inorganic Ion Transport and Metabolism
Organism: an organism or community that the file does not name
45 reactions and 37 genes.
The model file names no subsystems; reactions are grouped by the subsystem or pathway that their identifiers have in BiGG, VMH, KEGG or MetaCyc, so a group may be only a fragment of its pathway.

reaction | equation | compartment | EC | gene rule | PMID
CAt6pp: Calcium / sodium antiporter (1:1) | Calcium [cytosol] + Sodium [periplasm] <=> Calcium [periplasm] + Sodium [cytosol] | several | - | - | -
CU2abcpp: Copper (Cu+2) ABC transporter (periplasm) | ATP [cytosol] + Copper [cytosol] + H2O [cytosol] => ADP [cytosol] + Copper [periplasm] + H+ [cytosol] + Phosphate [cytosol] | several | 3.6.3.4 | k141_40_108 or k141_44_16 | -
FE2abcpp: Iron (II) transport via ABC system (periplasm) | ATP [cytosol] + Fe2+ [periplasm] + H2O [cytosol] => ADP [cytosol] + Fe2+ [cytosol] + H+ [cytosol] + Phosphate [cytosol] | several | - | k141_34_40 or k141_45_3 | -
FE2t2pp: Iron (II) transport in via proton symport (periplasm) | Fe2+ [periplasm] + H+ [periplasm] => Fe2+ [cytosol] + H+ [cytosol] | several | - | k141_58_56 | -
FE3DCITabcpp: Iron transport from ferric-dicitrate via ABC system (periplasm) | ATP [cytosol] + Fe(III)dicitrate [periplasm] + H2O [cytosol] => ADP [cytosol] + 2 Citrate [cytosol] + Iron (Fe3+) [cytosol] + H+ [cytosol] + Phosphate [cytosol] | several | - | k141_20_9 or k141_24_7 or k141_38_14 | -
FE3abcpp: Iron (III) transport via ABC system (periplasm to cytoplasm) | ATP [cytosol] + Iron (Fe3+) [periplasm] + H2O [cytosol] => ADP [cytosol] + Iron (Fe3+) [cytosol] + H+ [cytosol] + Phosphate [cytosol] | several | 3.6.3.30 | k141_40_33 | -
FEENTERabcpp: Fe-enterobactin transport via ABC system (periplasm) | ATP [cytosol] + Fe-enterobactin [periplasm] + H2O [cytosol] => ADP [cytosol] + Fe-enterobactin [cytosol] + H+ [cytosol] + Phosphate [cytosol] | several | 3.6.3.34 | - | -
FEENTERR1: Fe-enterobactin reduction (Fe(III)-unloading) | FADH2 + 2 Fe-enterobactin => 2 Enterochelin + FAD + 2 Fe2+ + 2 H+ | cytosol | - | - | -
FEENTERtex: Enterochelin transport (secretion periplasm) | Enterochelin [periplasm] + H+ [periplasm] => Enterochelin [extracellular space] + H+ [cytosol] | several | - | - | -
H2SO: Hydrogen sulfide oxidation | Hydrogen sulfide + 2 O2 => 2 H+ + Sulfate | cytosol | - | none (spontaneous) | -
HG2abcpp: Mercury (Hg+2) ABC transporter (periplasm) | ATP [cytosol] + H2O [cytosol] + Mercury charged 2 [cytosol] => ADP [cytosol] + H+ [cytosol] + Mercury charged 2 [periplasm] + Phosphate [cytosol] | several | - | k141_44_16 | -
Kt2pp: Potassium transport in via proton symport (periplasm) | H+ [periplasm] + Potassium [periplasm] => H+ [cytosol] + Potassium [cytosol] | several | - | k141_29_13 | -
MG2uabcpp: Magnesium (Mg+2) ABC transporter (ubtake, periplasm) | ATP [cytosol] + H2O [cytosol] + Magnesium [periplasm] => ADP [cytosol] + H+ [cytosol] + Magnesium [cytosol] + Phosphate [cytosol] | several | 3.6.3.2 | k141_11_65 or k141_47_1 | -
NAt3_2pp: Sodium proton antiporter (H:NA is 2) (periplasm) | 2 H+ [periplasm] + Sodium [cytosol] => 2 H+ [cytosol] + Sodium [periplasm] | several | - | k141_34_24 | -
NH4tpp: Ammonia reversible transport (periplasm) | Ammonium [periplasm] <=> Ammonium [cytosol] | several | - | k141_42_95 (can also be spontaneous) | -
O2tpp: O2 transport via diffusion (periplasm) | O2 [periplasm] <=> O2 [cytosol] | several | - | none (spontaneous) | -
PIt2rpp: Phosphate reversible transport via symport (periplasm) | H+ [periplasm] + Phosphate [periplasm] => H+ [cytosol] + Phosphate [cytosol] | several | - | k141_34_63 | -
PIuabcpp: Phosphate transport via ABC system (uptake, periplasm) | ATP [cytosol] + H2O [cytosol] + Phosphate [periplasm] => ADP [cytosol] + H+ [cytosol] + 2 Phosphate [cytosol] | several | 3.6.3.27 | (k141_40_5 and k141_40_7) or (k141_40_5 and k141_40_6 and k141_40_7) or (k141_40_5 and k141_40_6 and k141_40_7 and k141_40_8) | -
SALCHS4FEabcpp: Salmochelin S4 Fe III transport via ABC system periplasm | ATP [cytosol] + H2O [cytosol] + Salmochelin-S4-Fe-III [periplasm] => ADP [cytosol] + H+ [cytosol] + Phosphate [cytosol] + Salmochelin-S4-Fe-III [cytosol] | several | - | - | -
SALCHS4FER1: Salmochelin S4 Fe III reduction Fe III unloading | FADH2 + 2 Salmochelin-S4-Fe-III => FAD + 2 Fe2+ + 4 H+ + 2 Salmochelin-S4 | cytosol | - | - | -
SALCHS4tex: Salmochelin S4 transport secretion periplasm | H+ [periplasm] + Salmochelin-S4 [periplasm] => H+ [cytosol] + Salmochelin-S4 [extracellular space] | several | - | - | -
SELTt: Selenite transport via diffusion, cytosol | Selenite [extracellular space] <=> Selenite [cytosol] | several | - | - | -
SELabcpp: Selenatenate transport via ABC system (periplasm) | ATP [cytosol] + H2O [cytosol] + Selenate [periplasm] => ADP [cytosol] + H+ [cytosol] + Phosphate [cytosol] + Selenate [cytosol] | several | - | k141_36_17 or k141_40_33 or k141_45_3 or (k141_21_41 and k141_40_33) | -
SELt | Selenate [extracellular space] <=> Selenate [cytosol] | several | - | - | -
SELtpp: Selenate transport via proton symport (periplasm) | 2 H+ [periplasm] + Selenate [periplasm] => 2 H+ [cytosol] + Selenate [cytosol] | several | - | k141_36_17 | -
SLNTabcpp: Selenite ABC transporter (periplasm) | ATP [cytosol] + H2O [cytosol] + Selenite [periplasm] => ADP [cytosol] + H+ [cytosol] + Phosphate [cytosol] + Selenite [cytosol] | several | - | k141_36_17 | -
SLNTtpp: Selenite transport via proton symport (periplasm) | H+ [periplasm] + Selenite [periplasm] => H+ [cytosol] + Selenite [cytosol] | several | - | k141_36_17 | -
SULabcpp: Sulfate transport via ABC system (periplasm) | ATP [cytosol] + H2O [cytosol] + Sulfate [periplasm] => ADP [cytosol] + H+ [cytosol] + Phosphate [cytosol] + Sulfate [cytosol] | several | 3.6.3.25 | k141_36_17 or k141_40_33 or k141_42_106 or (k141_21_41 and k141_40_33) | -
TSULabcpp: Thiosulfate transport via ABC system (periplasm) | ATP [cytosol] + H2O [cytosol] + Thiosulfate [periplasm] => ADP [cytosol] + H+ [cytosol] + Phosphate [cytosol] + Thiosulfate [cytosol] | several | 3.6.3.25 | k141_36_17 or k141_40_33 or (k141_21_41 and k141_40_33) | -
CD2abcpp: Cadmium (Cd+2) ABC transporter (periplasm) | ATP [cytosol] + Cadmium [cytosol] + H2O [cytosol] => ADP [cytosol] + Cadmium [periplasm] + H+ [cytosol] + Phosphate [cytosol] | several | 3.6.3.3, 3.6.3.46 | k141_40_108 or k141_44_16 | -
CD2tpp: Cadmium (+2) transport in via permease (no H+) | Cadmium [periplasm] => Cadmium [cytosol] | several | - | - | -
CD2t3pp: Cadmium (Cd+2) transport out via proton antiport (periplasm) | Cadmium [cytosol] + H+ [periplasm] => Cadmium [periplasm] + H+ [cytosol] | several | - | k141_21_18 | -
CLt3_2pp: Chloride transport out via proton antiport (2:1) (periplasm) | 2 Chloride [cytosol] + H+ [periplasm] => 2 Chloride [periplasm] + H+ [cytosol] | several | - | k141_34_19 or k141_44_10 | -
CLtipp: Chloride ion transport in via diffusion (periplasm) | Chloride [periplasm] => Chloride [cytosol] | several | - | k141_44_10 | -
COBALT2abcpp: Cobalt (Co+2) ABC transporter (periplasm) | ATP [cytosol] + Co2+ [cytosol] + H2O [cytosol] => ADP [cytosol] + Co2+ [periplasm] + H+ [cytosol] + Phosphate [cytosol] | several | - | k141_44_16 or (k141_58_9 and k141_8_7) | -
Cobalt2abcppI: Cobalt II transport via ABC system periplasm I | ATP [cytosol] + Co2+ [periplasm] + H2O [cytosol] => ADP [cytosol] + Co2+ [cytosol] + H+ [cytosol] + Phosphate [cytosol] | several | - | k141_36_82 or k141_53_10 or (k141_58_9 and k141_8_7) | -
COBALT2t3pp: Cobalt (Co+2) transport out via proton antiport (periplasm) | Co2+ [cytosol] + H+ [periplasm] => Co2+ [periplasm] + H+ [cytosol] | several | - | k141_21_18 | -
MN2t3pp: Manganese (Mn+2) transport out via proton antiport (periplasm) | H+ [periplasm] + Manganese [cytosol] => H+ [cytosol] + Manganese [periplasm] | several | - | k141_21_18 | -
MNabc_1: Manganese Mn2 transport via ABC system periplasm | ATP [cytosol] + H2O [cytosol] + Manganese [periplasm] => ADP [cytosol] + H+ [cytosol] + Manganese [cytosol] + Phosphate [cytosol] | several | 3.6.3.35 | k141_36_114 or k141_45_3 or (k141_45_2 and k141_45_3) | -
NI2abcpp: Nickle (Ni+2) ABC transporter (periplasm) | ATP [cytosol] + H2O [cytosol] + Nickel [cytosol] => ADP [cytosol] + H+ [cytosol] + Nickel [periplasm] + Phosphate [cytosol] | several | 3.6.3.24 | k141_44_16 | -
NI2uabcpp: Nickel transport via ABC system (uptake, periplasm) | ATP [cytosol] + H2O [cytosol] + Nickel [periplasm] => ADP [cytosol] + H+ [cytosol] + Nickel [cytosol] + Phosphate [cytosol] | several | 3.6.3.24 | k141_11_65 or k141_53_11 or k141_63_52 or (k141_11_72 and k141_11_73) or (k141_58_9 and k141_8_7) or (k141_11_72 and k141_11_73 and k141_34_83) or (k141_11_72 and k141_33_10 and k141_34_83) | -
NI2t3pp: Nickle (Ni+2) transport out via proton antiport (periplasm) | H+ [periplasm] + Nickel [cytosol] => H+ [cytosol] + Nickel [periplasm] | several | - | k141_21_18 | -
ZN2abcpp: Zinc (Zn+2) ABC transporter, efflux (periplasm) | ATP [cytosol] + H2O [cytosol] + Zinc [cytosol] => ADP [cytosol] + H+ [cytosol] + Phosphate [cytosol] + Zinc [periplasm] | several | 3.6.3.5 | k141_40_108 or k141_44_16 | -
ZNabcpp: Zinc (Zn+2) transport via ABC system (periplasm) | ATP [cytosol] + H2O [cytosol] + Zinc [periplasm] => ADP [cytosol] + H+ [cytosol] + Phosphate [cytosol] + Zinc [cytosol] | several | 3.6.3.5 | k141_20_9 or k141_24_7 or k141_38_14 or k141_45_3 or (k141_45_2 and k141_45_3) | -
ZN2t3pp: Zinc (Zn+2) transport out via proton antiport (periplasm) | H+ [periplasm] + Zinc [cytosol] => H+ [cytosol] + Zinc [periplasm] | several | - | k141_21_18 | -

Genes: k141_40_108, k141_44_16, k141_21_18, k141_34_19, k141_44_10, k141_58_9, k141_8_7, k141_36_82, k141_53_10, k141_34_40, k141_45_3, k141_58_56, k141_20_9, k141_24_7, k141_38_14, k141_40_33, k141_29_13, k141_11_65, k141_47_1, k141_36_114, k141_45_2, k141_34_24, k141_42_95, k141_53_11, k141_63_52, k141_11_72, k141_11_73, k141_34_83, k141_33_10, k141_34_63, k141_40_5, k141_40_7, k141_40_6, k141_40_8, k141_36_17, k141_21_41, k141_42_106